2702.177 (emmamglass/Gardnerella_Pangenome): Transport
Organism: Gardnerella vaginalis
43 reactions.
The model file names no subsystems; reactions are grouped by the subsystem or pathway that their identifiers have in BiGG, VMH, KEGG or MetaCyc, so a group may be only a fragment of its pathway.

1. Transport of dethiobiotin, mitochondrial
   Dethiobiotin [extracellular] <=> Dethiobiotin [cytosol]

2. electrogenic potassium:proton antiport
   2 H+ [extracellular] + K+ [extracellular] <=> K+ [cytosol] + 2 H+ [cytosol]

3. Intracellular_FADH2_transport
   FADH2 [extracellular] <=> FADH2 [cytosol]

4. 3Mop Reversible Trasport
   3MOP [extracellular] <=> 3MOP [cytosol]

5. Chloride/Proton Antiport
   2 Cl- [extracellular] + H+ [extracellular] <=> H+ [cytosol] + 2 Cl- [cytosol]

6. NADH dehydrogenase (ubiquinone-8 & 3.5 protons)
   10 Ubiquinone-8 [extracellular] + 10 NADH [cytosol] + 45 H+ [extracellular] <=> 10 Ubiquinol-8 [cytosol] + 10 NAD [cytosol] + 35 H+ [cytosol]

7. Nadh Transport, Glyoxysome
   H+ [extracellular] <=> NADH [cytosol] + H+ [cytosol]

8. manganese transport in via proton symport, EC 2.A.55.-.-
   Mn2+ [extracellular] + H+ [extracellular] <=> Mn2+ [cytosol] + H+ [cytosol]

9. Co(III) Reductase: S. oneidensis
   methymenaquinol 7 [extracellular] + 2 Co3+ [extracellular] <=> methylmenaquinone 7 [cytosol] + 2 H+ [cytosol] + 2 Co2+ [cytosol]

10. cobalt (Co+2) transport out via proton antiport (periplasm)
   H+ [extracellular] + Co2+ [extracellular] <=> H+ [cytosol] + Co2+ [cytosol]

11. Tetrathionate Reductase
   Tetrathionate [extracellular] + methymenaquinol 7 [extracellular] <=> 2 H2S2O3 [cytosol] + methylmenaquinone 7 [cytosol]

12. Sulfite Reductase (methylmenaquinone)
   Sulfite [extracellular] + 3 methymenaquinol 7 [extracellular] <=> 3 H2O [cytosol] + H2S [cytosol] + 3 methylmenaquinone 7 [cytosol]

13. glycerophoglycerol transport via diffusion (extracellular to periplasm)
   Glycerophosphoglycerol [extracellular] <=> Glycerophosphoglycerol [cytosol]

14. sodium proton antiporter (H:NA is 1.5) (periplasm)
   3 H+ [extracellular] + 2 Na+ [extracellular] <=> 3 H+ [cytosol] + 2 Na+ [cytosol]

15. Mitochondrial thiamine pyrophosphate carrier 1
   TPP [extracellular] <=> TPP [cytosol]

16. calcium transport in/out via proton antiporter, EC 2.A.19.-.-
   Ca2+ [extracellular] + H+ [extracellular] <=> Ca2+ [cytosol] + H+ [cytosol]

17. phosphatidylserine vacuolar transport, yeast-specific
   ps_BS [extracellular] <=> ps_BS [cytosol]

18. magnesium (Mg+2) transport in/out via proton antiport (periplasm)
   2 H+ [extracellular] + Mg [extracellular] <=> 2 H+ [cytosol] + Mg [cytosol]

19. Cotransport of L-histidine and H+
   2 H+ [extracellular] + 2 L-Histidine [extracellular] <=> 2 H+ [cytosol] + 2 L-Histidine [cytosol]

20. rxn11327
   Histidine [extracellular] + H+ [extracellular] <=> H+ [cytosol] + L-Histidine [cytosol]

21. Squalene-2,3-epoxide endoplamic reticular transport
   Squalene 2,3-oxide [extracellular] <=> Squalene 2,3-oxide [cytosol]

22. -
   Ubiquinone-8 [extracellular] <=> Ubiquinone-8 [cytosol]

23. rxn11318
   4MOP [extracellular] <=> 4MOP [cytosol]

24. aspartate-glutamate peroxisomal shuttle
   L-Glutamate [extracellular] + L-Aspartate [extracellular] <=> L-Glutamate [cytosol] + L-Aspartate [cytosol]

25. -
   L-Glutamate [extracellular] + L-Proline [extracellular] <=> L-Glutamate [cytosol] + L-Proline [cytosol]

26. Cotransport of L-cysteine and H+
   2 H+ [extracellular] + 2 L-Cysteine [extracellular] <=> 2 H+ [cytosol] + 2 L-Cysteine [cytosol]

27. Cotransport of L-leucine and H+
   2 H+ [extracellular] + 2 L-Leucine [extracellular] <=> 2 H+ [cytosol] + 2 L-Leucine [cytosol]

28. Trans-Rxnbwi-115637.Ce.Maizeexp.Ile_Ile
   H+ [extracellular] + L-Isoleucine [extracellular] <=> H+ [cytosol] + L-Isoleucine [cytosol]

29. Cotransport of L-glycine and H+
   2 Glycine [extracellular] + 2 H+ [extracellular] <=> 2 Glycine [cytosol] + 2 H+ [cytosol]

30. L-Lysine Transport Out Via Proton Antiport Reversible
   L-Lysine [extracellular] + H+ [extracellular] <=> L-Lysine [cytosol] + H+ [cytosol]

31. Cotransport of L-alanine and H+
   2 L-Alanine [extracellular] + 2 H+ [extracellular] <=> 2 L-Alanine [cytosol] + 2 H+ [cytosol]

32. Trans-Rxnbwi-115637.Ce.Maizeexp.Thr_Thr
   H+ [extracellular] + L-Threonine [extracellular] <=> H+ [cytosol] + L-Threonine [cytosol]

33. tryptophan uptake
   L-Tryptophan [extracellular] <=> L-Tryptophan [cytosol]

34. sulfate transport exchange via proton symport
   Sulfite [extracellular] + H+ [extracellular] <=> H+ [cytosol] + Sulfite [cytosol]

35. Nitrogen exchange, diffusion
   N2 [extracellular] <=> N2 [cytosol]

36. Cotransport of L-methionine and H+
   2 L-Methionine [extracellular] + 2 H+ [extracellular] <=> 2 L-Methionine [cytosol] + 2 H+ [cytosol]

37. L-tyrosine transport via diffusion (extracellular to periplasm)
   L-Tyrosine [extracellular] <=> L-Tyrosine [cytosol]

38. Cotransport of L-phenylalanine and H+
   2 L-Phenylalanine [extracellular] + 2 H+ [extracellular] <=> 2 L-Phenylalanine [cytosol] + 2 H+ [cytosol]

39. Trans-Rxnbwi-115362.Ce.Maizeexp.Asn_Asn
   L-Asparagine [extracellular] <=> L-Asparagine [cytosol]

40. glucose transport via diffusion (extracellular to periplasm)
   D-Glucose [extracellular] <=> D-Glucose [cytosol]

41. Trans-Rxnbwi-115637.Ce.Maizeexp.Val_Val
   H+ [extracellular] + L-Valine [extracellular] <=> H+ [cytosol] + L-Valine [cytosol]

42. Cotransport of L-serine and H+
   2 L-Serine [extracellular] + 2 H+ [extracellular] <=> 2 L-Serine [cytosol] + 2 H+ [cytosol]

43. sodium independent glutamine/arginine exchange
   L-Arginine [extracellular] + L-Glutamine [extracellular] <=> L-Arginine [cytosol] + L-Glutamine [cytosol]